Latilactobacillus_sakei_ELA214064_testmultiplegenomes (TheMEMOLab/SalmonMicrobialGenomeAtlas_SMGA): Glutathione metabolism
Organism: Latilactobacillus sakei
3 reactions and 2 genes.

1. Alanyl Aminopeptidase (Cys-Gly), EC 3.4.11.1, 3.4.11.2, 3.4.11.23
   L-cysteinylglycine + H2O => L-cysteine + Glycine  (cytosol)
   Genes: Latilactobacillus_sakei_ELA214064__testmultiplegenomes.RAST.CDS.100

2. Gamma-Glutamylcysteine Synthetase, EC 6.3.2.2
   ATP + L-cysteine + L-glutamate => ADP + gamma-L-Glutamyl-L-cysteine + H+ + phosphate  (cytosol)
   Genes: Latilactobacillus_sakei_ELA214064__testmultiplegenomes.RAST.CDS.1670

3. Gamma-glutamyltransferase
   L-cysteinylglycine + L-glutamate => Reduced glutathione + H2O  (cytosol)